Citric Acid Cycle in Bacillus subtilis subsp. subtilis str. 168
Subsystem of iBsu1147_modify (tibbdc/ecBSU1), a genome-scale metabolic model of Bacillus subtilis subsp. subtilis str. 168. It holds 9 reactions and 13 genes.
The model file names no subsystems; reactions are grouped by the subsystem or pathway that their identifiers have in BiGG, VMH, KEGG or MetaCyc, so a group may be only a fragment of its pathway.

- 2-Oxoglutarate + H+ -> CO2 + Succinate semialdehyde in the cytosol. 2-succinyl-5-enolpyruvyl-6-hydroxy-3-cyclohexene-1-carboxylic-acid synthase (EC 2.2.1.9), encoded by menD [BSU30820].
- (S)-Malate + NAD+ <-> H+ + NADH + Oxaloacetate in the cytosol. Malate dehydrogenase (EC 1.1.1.37);(R)-2-hydroxyacid dehydrogenase, similar to L-sulfolactate dehydrogenase (EC 1.1.1.272)(BSU12320), encoded by yjmC [BSU12320] or mdh [BSU29120].
- Acetyl-CoA + H2O + Oxaloacetate -> Citrate + CoA + H+ in the cytosol. Citrate synthase (si) (EC 2.3.3.1), encoded by citZ [BSU29140] or citA [BSU09440].
- Citrate <-> cis-Aconitate + H2O in the cytosol. 2-methylisocitrate dehydratase (EC 4.2.1.99)|Aconitate hydratase (EC 4.2.1.3), encoded by citB [BSU18000].
- Isocitrate <-> cis-Aconitate + H2O in the cytosol. 2-methylisocitrate dehydratase (EC 4.2.1.99)|Aconitate hydratase (EC 4.2.1.3), encoded by citB [BSU18000].
- ATP + CoA + Succinate <-> ADP + Orthophosphate + Succinyl-CoA in the cytosol. Succinyl-CoA ligase [ADP-forming] beta chain (EC 6.2.1.5);Succinyl-CoA ligase [ADP-forming] alpha chain (EC 6.2.1.5)(BSU16100), encoded by sucC [BSU16090] and sucD [BSU16100].
- Dihydrolipoamide + Succinyl-CoA <-> CoA + S-Succinyldihydrolipoamide in the cytosol. Dihydrolipoamide succinyltransferase component (E2) of 2-oxoglutarate dehydrogenase complex (EC 2.3.1.61), encoded by odhB [BSU19360].
- FAD + Succinate <-> FADH2 + Fumarate in the cytosol. Succinate dehydrogenase iron-sulfur protein (EC 1.3.99.1);Succinate dehydrogenase flavoprotein subunit (EC 1.3.99.1)(BSU28440);Succinate dehydrogenase cytochrome b558 subunit(BSU28450), encoded by sdhB [BSU28430] and sdhA [BSU28440] and sdhC [BSU28450].
- (S)-Malate <-> Fumarate + H2O in the cytosol. Fumarate hydratase class II (EC 4.2.1.2), encoded by fumC [BSU33040].